One subsystem of SRR9206346.asm1 (Gibbons-Lab/2021_microbiome_course_data), a genome-scale metabolic model of an organism or community that the file does not name: 6 reactions and 3 genes.
The model file names no subsystems; reactions are grouped by the subsystem or pathway that their identifiers have in BiGG, VMH, KEGG or MetaCyc, so a group may be only a fragment of its pathway.

reaction | equation | compartment | EC | gene rule | PMID
Dihydrofolate:NAD+ oxidoreductase | Folate + H+ + NADH → 7,8-Dihydrofolate + NAD+ | cytosol | 1.5.1.3 | k141_24_133 or k141_24_134 | -
Dihydroneopterin aldolase | Dihydroneopterin → 2 Amino 4 hydroxy 6 hydroxymethyl 7 8 dihydropteridine + Glycolaldehyde | cytosol | - | - | -
Dihydropteroate synthase | 2 Amino 4 hydroxy 6 hydroxymethyl 7 8 dihydropteridine + 4-Aminobenzoate → Dihydropteroate + H2O | cytosol | - | k141_72_204 | -
PABB | Chorismate + Ammonium → 4-amino-4-deoxychorismate + H2O | cytosol | 2.6.1.85 | - | -
5,6,7,8-Tetrahydrofolate:NAD+ oxidoreductase | Folate + 2 H+ + 2 NADH → 2 NAD+ + 5,6,7,8-Tetrahydrofolate | cytosol | 1.5.1.3 | k141_24_133 or k141_24_134 | -
5,6,7,8-Tetrahydrofolate:NADP+ oxidoreductase | Folate + 2 H+ + 2 NADPH → 2 NADP+ + 5,6,7,8-Tetrahydrofolate | cytosol | 1.5.1.3 | k141_24_133 or k141_24_134 | -

Genes: k141_24_133, k141_24_134, k141_72_204

Subsystem: Folate biosynthesis